One subsystem of ecModel_batch (SysBioChalmers/EnzymeConstrained_humanModels), a genome-scale metabolic model of Homo sapiens: 55 reactions and 15 genes.

- H2O [cytosol] + 2 NAD+ [cytosol] + UDP-glucose [cytosol] + 0.00012626 prot_O60701 [extracellular] → 3 H+ [cytosol] + 2 NADH [cytosol] + UDP-glucuronate [cytosol]. (No1), encoded by UGDH.
- H2O + trehalose + 2.3624e-05 prot_Q32M88 → 2 glucose in the extracellular. (No1), encoded by PGGHG.
- UDP-glucose → pmet_HMR_9727 in the cytosol. (arm), encoded by GYS1 or PPP1R3C or PPP1R3B.
- 1.0163e-06 prot_P13807 [extracellular] + pmet_HMR_9727 [cytosol] → UDP [cytosol] + glycogen [cytosol]. (No1), encoded by GYS1.
- pmet_HMR_9727 [cytosol] + 1.0163e-06 prot_Q9UQK1 [extracellular] → UDP [cytosol] + glycogen [cytosol]. (No2), encoded by PPP1R3C.
- pmet_HMR_9727 [cytosol] + 1.0163e-06 prot_Q86XI6 [extracellular] → UDP [cytosol] + glycogen [cytosol]. (No3), encoded by PPP1R3B.
- H2O [cytosol] + maltodecaose [cytosol] + 6.2704e-07 prot_P19961 [extracellular] → fructose [cytosol] + maltononaose [cytosol]. (No1), encoded by AMY2B.
- 2 H2O [cytosol] + maltononaose [cytosol] + 6.2704e-07 prot_P19961 [extracellular] → 2 fructose [cytosol] + maltoheptaose [cytosol]. (No1), encoded by AMY2B.
- H2O [cytosol] + maltoheptaose [cytosol] + 2.6455e-06 prot_P19961 [extracellular] → fructose [cytosol] + maltohexaose [cytosol]. (No1), encoded by AMY2B.
- H2O [cytosol] + maltohexaose [cytosol] + 6.2704e-07 prot_P19961 [extracellular] → fructose [cytosol] + maltopentaose [cytosol]. (No1), encoded by AMY2B.
- H2O [cytosol] + maltopentaose [cytosol] + 2.9332e-06 prot_P19961 [extracellular] → fructose [cytosol] + maltotetraose [cytosol]. (No1), encoded by AMY2B.
- H2O [cytosol] + maltotetraose [cytosol] + 6.2704e-07 prot_P19961 [extracellular] → fructose [cytosol] + maltotriose [cytosol]. (No1), encoded by AMY2B.
- H2O [cytosol] + maltotriose [cytosol] + 1.0443e-05 prot_Q8TET4 [extracellular] → glucose [cytosol] + maltose [cytosol]. (No1), encoded by GANC.
- H2O [cytosol] + maltose [cytosol] + 6.2704e-07 prot_P19961 [extracellular] → 2 fructose [cytosol]. (No1), encoded by AMY2B.
- H2O [cytosol] + maltose [cytosol] + 1.2626e-05 prot_Q8TET4 [extracellular] → 2 glucose [cytosol]. (No1), encoded by GANC.
- H2O [cytosol] + maltotriose [cytosol] + 0.00017361 prot_P19961 [extracellular] → fructose [cytosol] + maltose [cytosol]. (No1), encoded by AMY2B.
- H2O + maltodecaose + 6.2704e-07 prot_P19961 → glucose + maltononaose in the extracellular. (No1), encoded by AMY2B.
- 2 H2O + maltononaose + 6.2704e-07 prot_P19961 → 2 glucose + maltoheptaose in the extracellular. (No1), encoded by AMY2B.
- H2O + maltoheptaose + 2.6455e-06 prot_P19961 → glucose + maltohexaose in the extracellular. (No1), encoded by AMY2B.
- H2O + maltohexaose + 6.2704e-07 prot_P19961 → glucose + maltopentaose in the extracellular. (No1), encoded by AMY2B.
- H2O + maltopentaose + 2.9332e-06 prot_P19961 → glucose + maltotetraose in the extracellular. (No1), encoded by AMY2B.
- H2O + maltotetraose + 6.2704e-07 prot_P19961 → glucose + maltotriose in the extracellular. (No1), encoded by AMY2B.
- H2O + maltotriose + 0.00017361 prot_P19961 → glucose + maltose in the extracellular. (No1), encoded by AMY2B.
- H2O + maltose → pmet_HMR_3989 in the extracellular. (arm), encoded by GAA or GANC.
- pmet_HMR_3989 + 1.2626e-05 prot_P10253 → 2 glucose in the extracellular. (No1), encoded by GAA.
- pmet_HMR_3989 + 1.2626e-05 prot_Q8TET4 → 2 glucose in the extracellular. (No2), encoded by GANC.
- H2O [lysosome] + maltotriose [lysosome] + 1.0443e-05 prot_P10253 [extracellular] → glucose [lysosome] + maltose [lysosome]. (No1), encoded by GAA.
- H2O [lysosome] + maltose [lysosome] + 1.2626e-05 prot_P10253 [extracellular] → 2 glucose [lysosome]. (No1), encoded by GAA.
- 8 H2O + glycogenin G4G7 → pmet_AMY2e in the extracellular. Alpha-Amylase, Extracellular (Glygn2 -> Glygn4) (arm), encoded by SLC3A2 or AMY2B.
- pmet_AMY2e + 6.2704e-07 prot_P08195 → 8 glucose + Glycogen, Structure 4 (Glycogenin-1,6-{2[1,4-Glc], [1,4-Glc]}) in the extracellular. Alpha-Amylase, Extracellular (Glygn2 -> Glygn4) (No1), encoded by SLC3A2.
- 6.2704e-07 prot_P19961 + pmet_AMY2e → 8 glucose + Glycogen, Structure 4 (Glycogenin-1,6-{2[1,4-Glc], [1,4-Glc]}) in the extracellular. Alpha-Amylase, Extracellular (Glygn2 -> Glygn4) (No2), encoded by AMY2B.
- H2O [cytosol] + trehalose [cytosol] + 2.3624e-05 prot_Q32M88 [extracellular] → 2 glucose [cytosol]. Alpha, Alpha-Trehalase (No1), encoded by PGGHG.
- glycogenin + 8 UDP-glucose → pmet_HMR_5395 in the cytosol. (arm), encoded by GYG2 or GYG1.
- pmet_HMR_5395 [cytosol] + 0.12143 prot_O15488 [extracellular] → glycogenin G8 [cytosol] + 8 UDP [cytosol]. (No1), encoded by GYG2.
- glycogenin G8 + 3 UDP-glucose → pmet_HMR_5396 in the cytosol. (arm), encoded by GYG2 or GYS1 or GYG1.
- 0.045537 prot_O15488 [extracellular] + pmet_HMR_5396 [cytosol] → glycogenin G11 [cytosol] + 3 UDP [cytosol]. (No1), encoded by GYG2.
- glycogenin G11 [cytosol] + 2.7778e-07 prot_Q04446 [extracellular] → glycogenin G4G7 [cytosol]. (No1), encoded by GBE1.
- glycogenin G4G7 + 3 Pi → pmet_HMR_5398 in the cytosol. (arm), encoded by PYGL or PYGB.
- pmet_HMR_5398 [cytosol] + 0.27778 prot_P06737 [extracellular] → 3 glucose-1-phosphate [cytosol] + glycogenin G4G4 [cytosol]. (No1), encoded by PYGL.
- glycogenin G4G4 [cytosol] + 1.0808e-07 prot_P35573 [extracellular] → glycogenin G7G1 [cytosol]. (No1), encoded by AGL.
- glycogenin G7G1 [cytosol] + H2O [cytosol] + 1.0808e-07 prot_P35573 [extracellular] → glucose [cytosol] + glycogenin G7 [cytosol]. (No1), encoded by AGL.
- glycogenin G7 + 7 Pi → pmet_HMR_5401 in the cytosol. (arm), encoded by PYGL or PYGB.
- 0.27778 prot_P06737 [extracellular] + pmet_HMR_5401 [cytosol] → 7 glucose-1-phosphate [cytosol] + glycogenin [cytosol]. (No1), encoded by PYGL.
- 0.27778 prot_P11216 [extracellular] + pmet_HMR_5401 [cytosol] → 7 glucose-1-phosphate [cytosol] + glycogenin [cytosol]. (No2), encoded by PYGB.
- glycogenin G7 + 7 H2O → pmet_GLPASE2 in the cytosol. Glycogen Phosphorylase (Amyls -> Glc-D) (arm), encoded by PYGL or PYGB.
- 0.27778 prot_P06737 [extracellular] + pmet_GLPASE2 [cytosol] → 7 glucose [cytosol] + Tyr-194 Of Apo-Glycogenin Protein (Primer For Glycogen Synthesis) [cytosol]. Glycogen Phosphorylase (Amyls -> Glc-D) (No1), encoded by PYGL.
- 8 UDP-glucose + Tyr-194 Of Apo-Glycogenin Protein (Primer For Glycogen Synthesis) → pmet_GGNG in the cytosol. Glycogenin Self-Glucosylation (arm), encoded by (GYS1 and GYG1) or (GYG2 and GYS1).
- 0.12143 prot_P46976 [extracellular] + 0.12143 prot_P13807 [extracellular] + pmet_GGNG [cytosol] → glycogenin [cytosol] + 8 H+ [cytosol] + 8 UDP [cytosol]. Glycogenin Self-Glucosylation (No1), encoded by GYS1 and GYG1.
- 0.12143 prot_O15488 [extracellular] + 0.12143 prot_P13807 [extracellular] + pmet_GGNG [cytosol] → glycogenin [cytosol] + 8 H+ [cytosol] + 8 UDP [cytosol]. Glycogenin Self-Glucosylation (No2), encoded by GYG2 and GYS1.
- 0.27778 prot_P11216 [extracellular] + pmet_GLPASE2 [cytosol] → 7 glucose [cytosol] + Tyr-194 Of Apo-Glycogenin Protein (Primer For Glycogen Synthesis) [cytosol]. Glycogen Phosphorylase (Amyls -> Glc-D) (No2), encoded by PYGB.
- glycogenin G4G4 [cytosol] + H2O [cytosol] + 1.0808e-07 prot_P35573 [extracellular] → glucose [cytosol] + glycogenin G7 [cytosol]. Glycogen Debranching Enzyme (No1), encoded by AGL.
- pmet_HMR_5398 [cytosol] + 0.27778 prot_P11216 [extracellular] → 3 glucose-1-phosphate [cytosol] + glycogenin G4G4 [cytosol]. (No2), encoded by PYGB.
- pmet_HMR_5396 [cytosol] + 1.0163e-06 prot_P13807 [extracellular] → glycogenin G11 [cytosol] + 3 UDP [cytosol]. (No2), encoded by GYS1.
- 0.045537 prot_P46976 [extracellular] + pmet_HMR_5396 [cytosol] → glycogenin G11 [cytosol] + 3 UDP [cytosol]. (No3), encoded by GYG1.
- pmet_HMR_5395 [cytosol] + 0.12143 prot_P46976 [extracellular] → glycogenin G8 [cytosol] + 8 UDP [cytosol]. (No2), encoded by GYG1.

Subsystem: Starch and sucrose metabolism